Cardiolipin Biosynthesis CL(15:0/i-17:0/21:0/22:0) (PW306878)

Organism: Mus musculus
Category: Metabolic
Propagated by homology from PW224907

Description
Cardiolipin (CL) is an important component of the inner mitochondrial membrane where it constitutes about 20% of the total lipid composition. It is essential for the optimal function of numerous enzymes that are involved in mitochondrial energy metabolism (Wikipedia). Cardiolipin biosynthesis occurs mainly in the mitochondria, but there also exists an alternative synthesis route for CDP-diacylglycerol that takes place in the endoplasmic reticulum. This second route may supplement this pathway. All membrane-localized enzymes are coloured dark green in the image. First, dihydroxyacetone phosphate (or glycerone phosphate) from glycolysis is used by the cytosolic enzyme glycerol-3-phosphate dehydrogenase [NAD(+)] to synthesize sn-glycerol 3-phosphate. Second, the mitochondrial outer membrane enzyme glycerol-3-phosphate acyltransferase esterifies an acyl-group to the sn-1 position of sn-glycerol 3-phosphate to form 1-acyl-sn-glycerol 3-phosphate (lysophosphatidic acid or LPA). Third, the enzyme 1-acyl-sn-glycerol-3-phosphate acyltransferase converts LPA into phosphatidic acid (PA or 1,2-diacyl-sn-glycerol 3-phosphate) by esterifying an acyl-group to the sn-2 position of the glycerol backbone. PA is then transferred to the inner mitochondrial membrane to continue cardiolipin synthesis. Fourth, magnesium-dependent phosphatidate cytidylyltransferase catalyzes the conversion of PA into CDP-diacylglycerol. Fifth, CDP-diacylglycerol--glycerol-3-phosphate 3-phosphatidyltransferase synthesizes phosphatidylglycerophosphate (PGP). Sixth, phosphatidylglycerophosphatase and protein-tyrosine phosphatase dephosphorylates PGP to form phosphatidylglycerol (PG). Last, cardiolipin synthase catalyzes the synthesis of cardiolipin by transferring a phosphatidyl group from a second CDP-diacylglycerol to PG. It requires a divalent metal cation cofactor.

Reactions among these elements
1. Dihydroxyacetone phosphate + NADH => Glycerol 3-phosphate + NAD; catalysed by Glycerol-3-phosphate dehydrogenase [NAD(+)], cytoplasmic (Gpd1)
2. CDP-DG(15:0/15:0) + Glycerol 3-phosphate => PGP(15:0/15:0) + Cytidine monophosphate; catalysed by CDP-diacylglycerol--glycerol-3-phosphate 3-phosphatidyltransferase, mitochondrial

Proteins
Glycerol-3-phosphate dehydrogenase [NAD(+)], cytoplasmic (Gpd1, P13707); Glycerol-3-phosphate dehydrogenase [NAD(+)], cytoplasmic (Gpd1, Q5DTS5); 1-Acyl-sn-glycerol-3-phosphate acyltransferase epsilon (Agpat5, Q9D1E8); 1-acyl-sn-glycerol-3-phosphate acyltransferase epsilon (Agpat5, Q8CGN6); Phosphatidate cytidylyltransferase 2 (Cds2, Q99L43); Phosphatidate cytidylyltransferase 2 (Cds2, Q6NSU1); CDP-diacylglycerol--glycerol-3-phosphate 3-phosphatidyltransferase, mitochondrial (Pgs1, Q8BHF7); CDP-diacylglycerol--glycerol-3-phosphate 3-phosphatidyltransferase, mitochondrial (Pgs1, Q8R4R7); Phosphatidylglycerophosphatase and protein-tyrosine phosphatase 1 (Ptpmt1, Q66GT5); Phosphatidylglycerophosphatase and protein-tyrosine phosphatase 1 (Ptpmt1, Q9D622); Glycerol-3-phosphate acyltransferase; Cardiolipin synthase

Genes in the diagram
Gpam, Crls1

Metabolites
CDP-DG(15:0/15:0); Coenzyme A; Cytidine monophosphate; Cytidine triphosphate; Dihydroxyacetone phosphate; Glycerol 3-phosphate; Hydrogen Ion; LysoPA(15:0/0:0); NAD; NADH; Oleoyl-CoA; PA(15:0/15:0); PG(16:0/16:0); PGP(15:0/15:0); Phosphate; Pyrophosphate; Tetradecanoyl-CoA ; Water